# Lysophosphatidylcholine acyltransferase (TAZ1, UniProt Q06510) (part 34 of 42)

Organism: Saccharomyces cerevisiae S288C

## Reactions catalysed
MLCL(0:0/16:0/18:1(11Z)/20:1(11Z)) + PC(14:1(9Z)/14:1(9Z)) => CL(14:1(9Z)/16:0/18:1(11Z)/20:1(11Z)) + LysoPC(14:1(9Z)/0:0)
MLCL(0:0/16:0/18:1(11Z)/20:1(13Z)) + PC(14:1(9Z)/14:1(9Z)) => CL(14:1(9Z)/16:0/18:1(11Z)/20:1(13Z)) + LysoPC(14:1(9Z)/0:0)
MLCL(0:0/16:0/18:1(11Z)/22:0) + PC(14:1(9Z)/14:1(9Z)) => CL(14:1(9Z)/16:0/18:1(11Z)/22:0) + LysoPC(14:1(9Z)/0:0)
MLCL(0:0/16:0/18:1(11Z)/22:1(11Z)) + PC(14:1(9Z)/14:1(9Z)) => CL(14:1(9Z)/16:0/18:1(11Z)/22:1(11Z)) + LysoPC(14:1(9Z)/0:0)
MLCL(0:0/16:0/18:1(11Z)/22:1(9Z)) + PC(14:1(9Z)/14:1(9Z)) => CL(14:1(9Z)/16:0/18:1(11Z)/22:1(9Z)) + LysoPC(14:1(9Z)/0:0)
MLCL(0:0/16:0/18:1(11Z)/24:0) + PC(14:1(9Z)/14:1(9Z)) => CL(14:1(9Z)/16:0/18:1(11Z)/24:0) + LysoPC(14:1(9Z)/0:0)
MLCL(0:0/16:0/18:1(11Z)/24:1(11Z)) + PC(14:1(9Z)/14:1(9Z)) => CL(14:1(9Z)/16:0/18:1(11Z)/24:1(11Z)) + LysoPC(14:1(9Z)/0:0)
MLCL(0:0/16:0/18:1(11Z)/24:1(9Z)) + PC(14:1(9Z)/14:1(9Z)) => CL(14:1(9Z)/16:0/18:1(11Z)/24:1(9Z)) + LysoPC(14:1(9Z)/0:0)
MLCL(0:0/16:0/18:1(9Z)/18:1(11Z)) + PC(14:1(9Z)/14:1(9Z)) => CL(14:1(9Z)/16:0/18:1(9Z)/18:1(11Z)) + LysoPC(14:1(9Z)/0:0)
MLCL(0:0/16:0/18:1(9Z)/18:1(9Z)) + PC(14:1(9Z)/14:1(9Z)) => CL(14:1(9Z)/16:0/18:1(9Z)/18:1(9Z)) + LysoPC(14:1(9Z)/0:0)
MLCL(0:0/16:0/18:1(9Z)/20:0) + PC(14:1(9Z)/14:1(9Z)) => CL(14:1(9Z)/16:0/18:1(9Z)/20:0) + LysoPC(14:1(9Z)/0:0)
MLCL(0:0/16:0/18:1(9Z)/20:1(11Z)) + PC(14:1(9Z)/14:1(9Z)) => CL(14:1(9Z)/16:0/18:1(9Z)/20:1(11Z)) + LysoPC(14:1(9Z)/0:0)
MLCL(0:0/16:0/18:1(9Z)/20:1(13Z)) + PC(14:1(9Z)/14:1(9Z)) => CL(14:1(9Z)/16:0/18:1(9Z)/20:1(13Z)) + LysoPC(14:1(9Z)/0:0)
MLCL(0:0/16:0/18:1(9Z)/22:0) + PC(14:1(9Z)/14:1(9Z)) => CL(14:1(9Z)/16:0/18:1(9Z)/22:0) + LysoPC(14:1(9Z)/0:0)
MLCL(0:0/16:0/18:1(9Z)/22:1(11Z)) + PC(14:1(9Z)/14:1(9Z)) => CL(14:1(9Z)/16:0/18:1(9Z)/22:1(11Z)) + LysoPC(14:1(9Z)/0:0)
MLCL(0:0/16:0/18:1(9Z)/22:1(9Z)) + PC(14:1(9Z)/14:1(9Z)) => CL(14:1(9Z)/16:0/18:1(9Z)/22:1(9Z)) + LysoPC(14:1(9Z)/0:0)
MLCL(0:0/16:0/18:1(9Z)/24:0) + PC(14:1(9Z)/14:1(9Z)) => CL(14:1(9Z)/16:0/18:1(9Z)/24:0) + LysoPC(14:1(9Z)/0:0)
MLCL(0:0/16:0/18:1(9Z)/24:1(11Z)) + PC(14:1(9Z)/14:1(9Z)) => CL(14:1(9Z)/16:0/18:1(9Z)/24:1(11Z)) + LysoPC(14:1(9Z)/0:0)
MLCL(0:0/16:0/18:1(9Z)/24:1(9Z)) + PC(14:1(9Z)/14:1(9Z)) => CL(14:1(9Z)/16:0/18:1(9Z)/24:1(9Z)) + LysoPC(14:1(9Z)/0:0)
MLCL(0:0/16:0/20:0/20:0) + PC(14:1(9Z)/14:1(9Z)) => CL(14:1(9Z)/16:0/20:0/20:0) + LysoPC(14:1(9Z)/0:0)
MLCL(0:0/16:0/20:0/20:1(11Z)) + PC(14:1(9Z)/14:1(9Z)) => CL(14:1(9Z)/16:0/20:0/20:1(11Z)) + LysoPC(14:1(9Z)/0:0)
MLCL(0:0/16:0/20:0/20:1(13Z)) + PC(14:1(9Z)/14:1(9Z)) => CL(14:1(9Z)/16:0/20:0/20:1(13Z)) + LysoPC(14:1(9Z)/0:0)
MLCL(0:0/16:0/20:0/22:0) + PC(14:1(9Z)/14:1(9Z)) => CL(14:1(9Z)/16:0/20:0/22:0) + LysoPC(14:1(9Z)/0:0)
MLCL(0:0/16:0/20:0/22:1(11Z)) + PC(14:1(9Z)/14:1(9Z)) => CL(14:1(9Z)/16:0/20:0/22:1(11Z)) + LysoPC(14:1(9Z)/0:0)
MLCL(0:0/16:0/20:0/22:1(9Z)) + PC(14:1(9Z)/14:1(9Z)) => CL(14:1(9Z)/16:0/20:0/22:1(9Z)) + LysoPC(14:1(9Z)/0:0)
MLCL(0:0/16:0/20:1(11Z)/20:1(11Z)) + PC(14:1(9Z)/14:1(9Z)) => CL(14:1(9Z)/16:0/20:1(11Z)/20:1(11Z)) + LysoPC(14:1(9Z)/0:0)
MLCL(0:0/16:0/20:1(11Z)/20:1(13Z)) + PC(14:1(9Z)/14:1(9Z)) => CL(14:1(9Z)/16:0/20:1(11Z)/20:1(13Z)) + LysoPC(14:1(9Z)/0:0)
MLCL(0:0/16:0/20:1(11Z)/22:0) + PC(14:1(9Z)/14:1(9Z)) => CL(14:1(9Z)/16:0/20:1(11Z)/22:0) + LysoPC(14:1(9Z)/0:0)
MLCL(0:0/16:0/20:1(11Z)/22:1(11Z)) + PC(14:1(9Z)/14:1(9Z)) => CL(14:1(9Z)/16:0/20:1(11Z)/22:1(11Z)) + LysoPC(14:1(9Z)/0:0)
MLCL(0:0/16:0/20:1(11Z)/22:1(9Z)) + PC(14:1(9Z)/14:1(9Z)) => CL(14:1(9Z)/16:0/20:1(11Z)/22:1(9Z)) + LysoPC(14:1(9Z)/0:0)
MLCL(0:0/16:0/20:1(13Z)/20:1(11Z)) + PC(14:1(9Z)/14:1(9Z)) => CL(14:1(9Z)/16:0/20:1(13Z)/20:1(11Z)) + LysoPC(14:1(9Z)/0:0)
MLCL(0:0/16:0/20:1(13Z)/20:1(13Z)) + PC(14:1(9Z)/14:1(9Z)) => CL(14:1(9Z)/16:0/20:1(13Z)/20:1(13Z)) + LysoPC(14:1(9Z)/0:0)
MLCL(0:0/16:0/20:1(13Z)/22:0) + PC(14:1(9Z)/14:1(9Z)) => CL(14:1(9Z)/16:0/20:1(13Z)/22:0) + LysoPC(14:1(9Z)/0:0)
MLCL(0:0/16:0/20:1(13Z)/22:1(11Z)) + PC(14:1(9Z)/14:1(9Z)) => CL(14:1(9Z)/16:0/20:1(13Z)/22:1(11Z)) + LysoPC(14:1(9Z)/0:0)
MLCL(0:0/16:0/20:1(13Z)/22:1(9Z)) + PC(14:1(9Z)/14:1(9Z)) => CL(14:1(9Z)/16:0/20:1(13Z)/22:1(9Z)) + LysoPC(14:1(9Z)/0:0)
MLCL(0:0/16:1(11Z)/14:1(11Z)/16:1(11Z)) + PC(14:1(9Z)/14:1(9Z)) => CL(14:1(9Z)/16:1(11Z)/14:1(11Z)/16:1(11Z)) + LysoPC(14:1(9Z)/0:0)
MLCL(0:0/16:1(11Z)/14:1(11Z)/16:1(9Z)) + PC(14:1(9Z)/14:1(9Z)) => CL(14:1(9Z)/16:1(11Z)/14:1(11Z)/16:1(9Z)) + LysoPC(14:1(9Z)/0:0)
MLCL(0:0/16:1(11Z)/14:1(9Z)/16:1(11Z)) + PC(14:1(9Z)/14:1(9Z)) => CL(14:1(9Z)/16:1(11Z)/14:1(9Z)/16:1(11Z)) + LysoPC(14:1(9Z)/0:0)
MLCL(0:0/16:1(11Z)/14:1(9Z)/16:1(9Z)) + PC(14:1(9Z)/14:1(9Z)) => CL(14:1(9Z)/16:1(11Z)/14:1(9Z)/16:1(9Z)) + LysoPC(14:1(9Z)/0:0)
MLCL(0:0/16:1(11Z)/16:1(11Z)/16:1(11Z)) + PC(14:1(9Z)/14:1(9Z)) => CL(14:1(9Z)/16:1(11Z)/16:1(11Z)/16:1(11Z)) + LysoPC(14:1(9Z)/0:0)
MLCL(0:0/16:1(11Z)/16:1(11Z)/16:1(9Z)) + PC(14:1(9Z)/14:1(9Z)) => CL(14:1(9Z)/16:1(11Z)/16:1(11Z)/16:1(9Z)) + LysoPC(14:1(9Z)/0:0)
MLCL(0:0/16:1(11Z)/16:1(11Z)/18:0) + PC(14:1(9Z)/14:1(9Z)) => CL(14:1(9Z)/16:1(11Z)/16:1(11Z)/18:0) + LysoPC(14:1(9Z)/0:0)
MLCL(0:0/16:1(11Z)/16:1(11Z)/18:1(11Z)) + PC(14:1(9Z)/14:1(9Z)) => CL(14:1(9Z)/16:1(11Z)/16:1(11Z)/18:1(11Z)) + LysoPC(14:1(9Z)/0:0)
MLCL(0:0/16:1(11Z)/16:1(11Z)/18:1(9Z)) + PC(14:1(9Z)/14:1(9Z)) => CL(14:1(9Z)/16:1(11Z)/16:1(11Z)/18:1(9Z)) + LysoPC(14:1(9Z)/0:0)
MLCL(0:0/16:1(11Z)/16:1(11Z)/20:0) + PC(14:1(9Z)/14:1(9Z)) => CL(14:1(9Z)/16:1(11Z)/16:1(11Z)/20:0) + LysoPC(14:1(9Z)/0:0)
MLCL(0:0/16:1(11Z)/16:1(11Z)/20:1(11Z)) + PC(14:1(9Z)/14:1(9Z)) => CL(14:1(9Z)/16:1(11Z)/16:1(11Z)/20:1(11Z)) + LysoPC(14:1(9Z)/0:0)
MLCL(0:0/16:1(11Z)/16:1(11Z)/20:1(13Z)) + PC(14:1(9Z)/14:1(9Z)) => CL(14:1(9Z)/16:1(11Z)/16:1(11Z)/20:1(13Z)) + LysoPC(14:1(9Z)/0:0)
MLCL(0:0/16:1(11Z)/16:1(11Z)/22:0) + PC(14:1(9Z)/14:1(9Z)) => CL(14:1(9Z)/16:1(11Z)/16:1(11Z)/22:0) + LysoPC(14:1(9Z)/0:0)
MLCL(0:0/16:1(11Z)/16:1(11Z)/22:1(11Z)) + PC(14:1(9Z)/14:1(9Z)) => CL(14:1(9Z)/16:1(11Z)/16:1(11Z)/22:1(11Z)) + LysoPC(14:1(9Z)/0:0)
MLCL(0:0/16:1(11Z)/16:1(11Z)/22:1(9Z)) + PC(14:1(9Z)/14:1(9Z)) => CL(14:1(9Z)/16:1(11Z)/16:1(11Z)/22:1(9Z)) + LysoPC(14:1(9Z)/0:0)
MLCL(0:0/16:1(11Z)/16:1(11Z)/24:0) + PC(14:1(9Z)/14:1(9Z)) => CL(14:1(9Z)/16:1(11Z)/16:1(11Z)/24:0) + LysoPC(14:1(9Z)/0:0)
MLCL(0:0/16:1(11Z)/16:1(11Z)/24:1(11Z)) + PC(14:1(9Z)/14:1(9Z)) => CL(14:1(9Z)/16:1(11Z)/16:1(11Z)/24:1(11Z)) + LysoPC(14:1(9Z)/0:0)
MLCL(0:0/16:1(11Z)/16:1(11Z)/24:1(9Z)) + PC(14:1(9Z)/14:1(9Z)) => CL(14:1(9Z)/16:1(11Z)/16:1(11Z)/24:1(9Z)) + LysoPC(14:1(9Z)/0:0)
MLCL(0:0/16:1(11Z)/16:1(11Z)/26:0) + PC(14:1(9Z)/14:1(9Z)) => CL(14:1(9Z)/16:1(11Z)/16:1(11Z)/26:0) + LysoPC(14:1(9Z)/0:0)
MLCL(0:0/16:1(11Z)/16:1(11Z)/26:1(11Z)) + PC(14:1(9Z)/14:1(9Z)) => CL(14:1(9Z)/16:1(11Z)/16:1(11Z)/26:1(11Z)) + LysoPC(14:1(9Z)/0:0)
MLCL(0:0/16:1(11Z)/16:1(11Z)/26:1(9Z)) + PC(14:1(9Z)/14:1(9Z)) => CL(14:1(9Z)/16:1(11Z)/16:1(11Z)/26:1(9Z)) + LysoPC(14:1(9Z)/0:0)
MLCL(0:0/16:1(11Z)/16:1(9Z)/16:1(11Z)) + PC(14:1(9Z)/14:1(9Z)) => CL(14:1(9Z)/16:1(11Z)/16:1(9Z)/16:1(11Z)) + LysoPC(14:1(9Z)/0:0)
MLCL(0:0/16:1(11Z)/16:1(9Z)/16:1(9Z)) + PC(14:1(9Z)/14:1(9Z)) => CL(14:1(9Z)/16:1(11Z)/16:1(9Z)/16:1(9Z)) + LysoPC(14:1(9Z)/0:0)
MLCL(0:0/16:1(11Z)/16:1(9Z)/18:0) + PC(14:1(9Z)/14:1(9Z)) => CL(14:1(9Z)/16:1(11Z)/16:1(9Z)/18:0) + LysoPC(14:1(9Z)/0:0)
MLCL(0:0/16:1(11Z)/16:1(9Z)/18:1(11Z)) + PC(14:1(9Z)/14:1(9Z)) => CL(14:1(9Z)/16:1(11Z)/16:1(9Z)/18:1(11Z)) + LysoPC(14:1(9Z)/0:0)
MLCL(0:0/16:1(11Z)/16:1(9Z)/18:1(9Z)) + PC(14:1(9Z)/14:1(9Z)) => CL(14:1(9Z)/16:1(11Z)/16:1(9Z)/18:1(9Z)) + LysoPC(14:1(9Z)/0:0)
MLCL(0:0/16:1(11Z)/16:1(9Z)/20:0) + PC(14:1(9Z)/14:1(9Z)) => CL(14:1(9Z)/16:1(11Z)/16:1(9Z)/20:0) + LysoPC(14:1(9Z)/0:0)
MLCL(0:0/16:1(11Z)/16:1(9Z)/20:1(11Z)) + PC(14:1(9Z)/14:1(9Z)) => CL(14:1(9Z)/16:1(11Z)/16:1(9Z)/20:1(11Z)) + LysoPC(14:1(9Z)/0:0)
MLCL(0:0/16:1(11Z)/16:1(9Z)/20:1(13Z)) + PC(14:1(9Z)/14:1(9Z)) => CL(14:1(9Z)/16:1(11Z)/16:1(9Z)/20:1(13Z)) + LysoPC(14:1(9Z)/0:0)
MLCL(0:0/16:1(11Z)/16:1(9Z)/22:0) + PC(14:1(9Z)/14:1(9Z)) => CL(14:1(9Z)/16:1(11Z)/16:1(9Z)/22:0) + LysoPC(14:1(9Z)/0:0)
MLCL(0:0/16:1(11Z)/16:1(9Z)/22:1(11Z)) + PC(14:1(9Z)/14:1(9Z)) => CL(14:1(9Z)/16:1(11Z)/16:1(9Z)/22:1(11Z)) + LysoPC(14:1(9Z)/0:0)
MLCL(0:0/16:1(11Z)/16:1(9Z)/22:1(9Z)) + PC(14:1(9Z)/14:1(9Z)) => CL(14:1(9Z)/16:1(11Z)/16:1(9Z)/22:1(9Z)) + LysoPC(14:1(9Z)/0:0)
MLCL(0:0/16:1(11Z)/16:1(9Z)/24:0) + PC(14:1(9Z)/14:1(9Z)) => CL(14:1(9Z)/16:1(11Z)/16:1(9Z)/24:0) + LysoPC(14:1(9Z)/0:0)
MLCL(0:0/16:1(11Z)/16:1(9Z)/24:1(11Z)) + PC(14:1(9Z)/14:1(9Z)) => CL(14:1(9Z)/16:1(11Z)/16:1(9Z)/24:1(11Z)) + LysoPC(14:1(9Z)/0:0)
MLCL(0:0/16:1(11Z)/16:1(9Z)/24:1(9Z)) + PC(14:1(9Z)/14:1(9Z)) => CL(14:1(9Z)/16:1(11Z)/16:1(9Z)/24:1(9Z)) + LysoPC(14:1(9Z)/0:0)
MLCL(0:0/16:1(11Z)/16:1(9Z)/26:0) + PC(14:1(9Z)/14:1(9Z)) => CL(14:1(9Z)/16:1(11Z)/16:1(9Z)/26:0) + LysoPC(14:1(9Z)/0:0)
MLCL(0:0/16:1(11Z)/16:1(9Z)/26:1(11Z)) + PC(14:1(9Z)/14:1(9Z)) => CL(14:1(9Z)/16:1(11Z)/16:1(9Z)/26:1(11Z)) + LysoPC(14:1(9Z)/0:0)
MLCL(0:0/16:1(11Z)/16:1(9Z)/26:1(9Z)) + PC(14:1(9Z)/14:1(9Z)) => CL(14:1(9Z)/16:1(11Z)/16:1(9Z)/26:1(9Z)) + LysoPC(14:1(9Z)/0:0)
MLCL(0:0/16:1(11Z)/18:0/18:0) + PC(14:1(9Z)/14:1(9Z)) => CL(14:1(9Z)/16:1(11Z)/18:0/18:0) + LysoPC(14:1(9Z)/0:0)
MLCL(0:0/16:1(11Z)/18:0/18:1(11Z)) + PC(14:1(9Z)/14:1(9Z)) => CL(14:1(9Z)/16:1(11Z)/18:0/18:1(11Z)) + LysoPC(14:1(9Z)/0:0)
MLCL(0:0/16:1(11Z)/18:0/18:1(9Z)) + PC(14:1(9Z)/14:1(9Z)) => CL(14:1(9Z)/16:1(11Z)/18:0/18:1(9Z)) + LysoPC(14:1(9Z)/0:0)
MLCL(0:0/16:1(11Z)/18:0/20:0) + PC(14:1(9Z)/14:1(9Z)) => CL(14:1(9Z)/16:1(11Z)/18:0/20:0) + LysoPC(14:1(9Z)/0:0)
MLCL(0:0/16:1(11Z)/18:0/20:1(11Z)) + PC(14:1(9Z)/14:1(9Z)) => CL(14:1(9Z)/16:1(11Z)/18:0/20:1(11Z)) + LysoPC(14:1(9Z)/0:0)
MLCL(0:0/16:1(11Z)/18:0/20:1(13Z)) + PC(14:1(9Z)/14:1(9Z)) => CL(14:1(9Z)/16:1(11Z)/18:0/20:1(13Z)) + LysoPC(14:1(9Z)/0:0)
MLCL(0:0/16:1(11Z)/18:0/22:0) + PC(14:1(9Z)/14:1(9Z)) => CL(14:1(9Z)/16:1(11Z)/18:0/22:0) + LysoPC(14:1(9Z)/0:0)
MLCL(0:0/16:1(11Z)/18:0/22:1(11Z)) + PC(14:1(9Z)/14:1(9Z)) => CL(14:1(9Z)/16:1(11Z)/18:0/22:1(11Z)) + LysoPC(14:1(9Z)/0:0)
MLCL(0:0/16:1(11Z)/18:0/22:1(9Z)) + PC(14:1(9Z)/14:1(9Z)) => CL(14:1(9Z)/16:1(11Z)/18:0/22:1(9Z)) + LysoPC(14:1(9Z)/0:0)
MLCL(0:0/16:1(11Z)/18:0/24:0) + PC(14:1(9Z)/14:1(9Z)) => CL(14:1(9Z)/16:1(11Z)/18:0/24:0) + LysoPC(14:1(9Z)/0:0)
MLCL(0:0/16:1(11Z)/18:0/24:1(11Z)) + PC(14:1(9Z)/14:1(9Z)) => CL(14:1(9Z)/16:1(11Z)/18:0/24:1(11Z)) + LysoPC(14:1(9Z)/0:0)
MLCL(0:0/16:1(11Z)/18:0/24:1(9Z)) + PC(14:1(9Z)/14:1(9Z)) => CL(14:1(9Z)/16:1(11Z)/18:0/24:1(9Z)) + LysoPC(14:1(9Z)/0:0)
MLCL(0:0/16:1(11Z)/18:1(11Z)/18:1(11Z)) + PC(14:1(9Z)/14:1(9Z)) => CL(14:1(9Z)/16:1(11Z)/18:1(11Z)/18:1(11Z)) + LysoPC(14:1(9Z)/0:0)
MLCL(0:0/16:1(11Z)/18:1(11Z)/18:1(9Z)) + PC(14:1(9Z)/14:1(9Z)) => CL(14:1(9Z)/16:1(11Z)/18:1(11Z)/18:1(9Z)) + LysoPC(14:1(9Z)/0:0)
MLCL(0:0/16:1(11Z)/18:1(11Z)/20:0) + PC(14:1(9Z)/14:1(9Z)) => CL(14:1(9Z)/16:1(11Z)/18:1(11Z)/20:0) + LysoPC(14:1(9Z)/0:0)
MLCL(0:0/16:1(11Z)/18:1(11Z)/20:1(11Z)) + PC(14:1(9Z)/14:1(9Z)) => CL(14:1(9Z)/16:1(11Z)/18:1(11Z)/20:1(11Z)) + LysoPC(14:1(9Z)/0:0)
MLCL(0:0/16:1(11Z)/18:1(11Z)/20:1(13Z)) + PC(14:1(9Z)/14:1(9Z)) => CL(14:1(9Z)/16:1(11Z)/18:1(11Z)/20:1(13Z)) + LysoPC(14:1(9Z)/0:0)
MLCL(0:0/16:1(11Z)/18:1(11Z)/22:0) + PC(14:1(9Z)/14:1(9Z)) => CL(14:1(9Z)/16:1(11Z)/18:1(11Z)/22:0) + LysoPC(14:1(9Z)/0:0)
MLCL(0:0/16:1(11Z)/18:1(11Z)/22:1(11Z)) + PC(14:1(9Z)/14:1(9Z)) => CL(14:1(9Z)/16:1(11Z)/18:1(11Z)/22:1(11Z)) + LysoPC(14:1(9Z)/0:0)
MLCL(0:0/16:1(11Z)/18:1(11Z)/22:1(9Z)) + PC(14:1(9Z)/14:1(9Z)) => CL(14:1(9Z)/16:1(11Z)/18:1(11Z)/22:1(9Z)) + LysoPC(14:1(9Z)/0:0)
MLCL(0:0/16:1(11Z)/18:1(11Z)/24:0) + PC(14:1(9Z)/14:1(9Z)) => CL(14:1(9Z)/16:1(11Z)/18:1(11Z)/24:0) + LysoPC(14:1(9Z)/0:0)
MLCL(0:0/16:1(11Z)/18:1(11Z)/24:1(11Z)) + PC(14:1(9Z)/14:1(9Z)) => CL(14:1(9Z)/16:1(11Z)/18:1(11Z)/24:1(11Z)) + LysoPC(14:1(9Z)/0:0)
MLCL(0:0/16:1(11Z)/18:1(11Z)/24:1(9Z)) + PC(14:1(9Z)/14:1(9Z)) => CL(14:1(9Z)/16:1(11Z)/18:1(11Z)/24:1(9Z)) + LysoPC(14:1(9Z)/0:0)
MLCL(0:0/16:1(11Z)/18:1(9Z)/18:1(11Z)) + PC(14:1(9Z)/14:1(9Z)) => CL(14:1(9Z)/16:1(11Z)/18:1(9Z)/18:1(11Z)) + LysoPC(14:1(9Z)/0:0)
MLCL(0:0/16:1(11Z)/18:1(9Z)/18:1(9Z)) + PC(14:1(9Z)/14:1(9Z)) => CL(14:1(9Z)/16:1(11Z)/18:1(9Z)/18:1(9Z)) + LysoPC(14:1(9Z)/0:0)
MLCL(0:0/16:1(11Z)/18:1(9Z)/20:0) + PC(14:1(9Z)/14:1(9Z)) => CL(14:1(9Z)/16:1(11Z)/18:1(9Z)/20:0) + LysoPC(14:1(9Z)/0:0)
MLCL(0:0/16:1(11Z)/18:1(9Z)/20:1(11Z)) + PC(14:1(9Z)/14:1(9Z)) => CL(14:1(9Z)/16:1(11Z)/18:1(9Z)/20:1(11Z)) + LysoPC(14:1(9Z)/0:0)
MLCL(0:0/16:1(11Z)/18:1(9Z)/20:1(13Z)) + PC(14:1(9Z)/14:1(9Z)) => CL(14:1(9Z)/16:1(11Z)/18:1(9Z)/20:1(13Z)) + LysoPC(14:1(9Z)/0:0)
MLCL(0:0/16:1(11Z)/18:1(9Z)/22:0) + PC(14:1(9Z)/14:1(9Z)) => CL(14:1(9Z)/16:1(11Z)/18:1(9Z)/22:0) + LysoPC(14:1(9Z)/0:0)
MLCL(0:0/16:1(11Z)/18:1(9Z)/22:1(11Z)) + PC(14:1(9Z)/14:1(9Z)) => CL(14:1(9Z)/16:1(11Z)/18:1(9Z)/22:1(11Z)) + LysoPC(14:1(9Z)/0:0)
MLCL(0:0/16:1(11Z)/18:1(9Z)/22:1(9Z)) + PC(14:1(9Z)/14:1(9Z)) => CL(14:1(9Z)/16:1(11Z)/18:1(9Z)/22:1(9Z)) + LysoPC(14:1(9Z)/0:0)
MLCL(0:0/16:1(11Z)/18:1(9Z)/24:0) + PC(14:1(9Z)/14:1(9Z)) => CL(14:1(9Z)/16:1(11Z)/18:1(9Z)/24:0) + LysoPC(14:1(9Z)/0:0)
MLCL(0:0/16:1(11Z)/18:1(9Z)/24:1(11Z)) + PC(14:1(9Z)/14:1(9Z)) => CL(14:1(9Z)/16:1(11Z)/18:1(9Z)/24:1(11Z)) + LysoPC(14:1(9Z)/0:0)
MLCL(0:0/16:1(11Z)/18:1(9Z)/24:1(9Z)) + PC(14:1(9Z)/14:1(9Z)) => CL(14:1(9Z)/16:1(11Z)/18:1(9Z)/24:1(9Z)) + LysoPC(14:1(9Z)/0:0)
MLCL(0:0/16:1(11Z)/20:0/20:0) + PC(14:1(9Z)/14:1(9Z)) => CL(14:1(9Z)/16:1(11Z)/20:0/20:0) + LysoPC(14:1(9Z)/0:0)
MLCL(0:0/16:1(11Z)/20:0/20:1(11Z)) + PC(14:1(9Z)/14:1(9Z)) => CL(14:1(9Z)/16:1(11Z)/20:0/20:1(11Z)) + LysoPC(14:1(9Z)/0:0)
MLCL(0:0/16:1(11Z)/20:0/20:1(13Z)) + PC(14:1(9Z)/14:1(9Z)) => CL(14:1(9Z)/16:1(11Z)/20:0/20:1(13Z)) + LysoPC(14:1(9Z)/0:0)
MLCL(0:0/16:1(11Z)/20:0/22:0) + PC(14:1(9Z)/14:1(9Z)) => CL(14:1(9Z)/16:1(11Z)/20:0/22:0) + LysoPC(14:1(9Z)/0:0)
MLCL(0:0/16:1(11Z)/20:0/22:1(11Z)) + PC(14:1(9Z)/14:1(9Z)) => CL(14:1(9Z)/16:1(11Z)/20:0/22:1(11Z)) + LysoPC(14:1(9Z)/0:0)
MLCL(0:0/16:1(11Z)/20:0/22:1(9Z)) + PC(14:1(9Z)/14:1(9Z)) => CL(14:1(9Z)/16:1(11Z)/20:0/22:1(9Z)) + LysoPC(14:1(9Z)/0:0)
MLCL(0:0/16:1(11Z)/20:1(11Z)/20:1(11Z)) + PC(14:1(9Z)/14:1(9Z)) => CL(14:1(9Z)/16:1(11Z)/20:1(11Z)/20:1(11Z)) + LysoPC(14:1(9Z)/0:0)
MLCL(0:0/16:1(11Z)/20:1(11Z)/20:1(13Z)) + PC(14:1(9Z)/14:1(9Z)) => CL(14:1(9Z)/16:1(11Z)/20:1(11Z)/20:1(13Z)) + LysoPC(14:1(9Z)/0:0)
MLCL(0:0/16:1(11Z)/20:1(11Z)/22:0) + PC(14:1(9Z)/14:1(9Z)) => CL(14:1(9Z)/16:1(11Z)/20:1(11Z)/22:0) + LysoPC(14:1(9Z)/0:0)
MLCL(0:0/16:1(11Z)/20:1(11Z)/22:1(11Z)) + PC(14:1(9Z)/14:1(9Z)) => CL(14:1(9Z)/16:1(11Z)/20:1(11Z)/22:1(11Z)) + LysoPC(14:1(9Z)/0:0)
MLCL(0:0/16:1(11Z)/20:1(11Z)/22:1(9Z)) + PC(14:1(9Z)/14:1(9Z)) => CL(14:1(9Z)/16:1(11Z)/20:1(11Z)/22:1(9Z)) + LysoPC(14:1(9Z)/0:0)
MLCL(0:0/16:1(11Z)/20:1(13Z)/20:1(11Z)) + PC(14:1(9Z)/14:1(9Z)) => CL(14:1(9Z)/16:1(11Z)/20:1(13Z)/20:1(11Z)) + LysoPC(14:1(9Z)/0:0)
MLCL(0:0/16:1(11Z)/20:1(13Z)/20:1(13Z)) + PC(14:1(9Z)/14:1(9Z)) => CL(14:1(9Z)/16:1(11Z)/20:1(13Z)/20:1(13Z)) + LysoPC(14:1(9Z)/0:0)
MLCL(0:0/16:1(11Z)/20:1(13Z)/22:0) + PC(14:1(9Z)/14:1(9Z)) => CL(14:1(9Z)/16:1(11Z)/20:1(13Z)/22:0) + LysoPC(14:1(9Z)/0:0)
MLCL(0:0/16:1(11Z)/20:1(13Z)/22:1(11Z)) + PC(14:1(9Z)/14:1(9Z)) => CL(14:1(9Z)/16:1(11Z)/20:1(13Z)/22:1(11Z)) + LysoPC(14:1(9Z)/0:0)
MLCL(0:0/16:1(11Z)/20:1(13Z)/22:1(9Z)) + PC(14:1(9Z)/14:1(9Z)) => CL(14:1(9Z)/16:1(11Z)/20:1(13Z)/22:1(9Z)) + LysoPC(14:1(9Z)/0:0)
MLCL(0:0/16:1(9Z)/14:1(11Z)/16:1(11Z)) + PC(14:1(9Z)/14:1(9Z)) => CL(14:1(9Z)/16:1(9Z)/14:1(11Z)/16:1(11Z)) + LysoPC(14:1(9Z)/0:0)
MLCL(0:0/16:1(9Z)/14:1(11Z)/16:1(9Z)) + PC(14:1(9Z)/14:1(9Z)) => CL(14:1(9Z)/16:1(9Z)/14:1(11Z)/16:1(9Z)) + LysoPC(14:1(9Z)/0:0)
MLCL(0:0/16:1(9Z)/14:1(9Z)/16:1(11Z)) + PC(14:1(9Z)/14:1(9Z)) => CL(14:1(9Z)/16:1(9Z)/14:1(9Z)/16:1(11Z)) + LysoPC(14:1(9Z)/0:0)
MLCL(0:0/16:1(9Z)/14:1(9Z)/16:1(9Z)) + PC(14:1(9Z)/14:1(9Z)) => CL(14:1(9Z)/16:1(9Z)/14:1(9Z)/16:1(9Z)) + LysoPC(14:1(9Z)/0:0)
MLCL(0:0/16:1(9Z)/16:1(11Z)/16:1(11Z)) + PC(14:1(9Z)/14:1(9Z)) => CL(14:1(9Z)/16:1(9Z)/16:1(11Z)/16:1(11Z)) + LysoPC(14:1(9Z)/0:0)
MLCL(0:0/16:1(9Z)/16:1(11Z)/16:1(9Z)) + PC(14:1(9Z)/14:1(9Z)) => CL(14:1(9Z)/16:1(9Z)/16:1(11Z)/16:1(9Z)) + LysoPC(14:1(9Z)/0:0)
MLCL(0:0/16:1(9Z)/16:1(11Z)/18:0) + PC(14:1(9Z)/14:1(9Z)) => CL(14:1(9Z)/16:1(9Z)/16:1(11Z)/18:0) + LysoPC(14:1(9Z)/0:0)
MLCL(0:0/16:1(9Z)/16:1(11Z)/18:1(11Z)) + PC(14:1(9Z)/14:1(9Z)) => CL(14:1(9Z)/16:1(9Z)/16:1(11Z)/18:1(11Z)) + LysoPC(14:1(9Z)/0:0)
MLCL(0:0/16:1(9Z)/16:1(11Z)/18:1(9Z)) + PC(14:1(9Z)/14:1(9Z)) => CL(14:1(9Z)/16:1(9Z)/16:1(11Z)/18:1(9Z)) + LysoPC(14:1(9Z)/0:0)
MLCL(0:0/16:1(9Z)/16:1(11Z)/20:0) + PC(14:1(9Z)/14:1(9Z)) => CL(14:1(9Z)/16:1(9Z)/16:1(11Z)/20:0) + LysoPC(14:1(9Z)/0:0)
MLCL(0:0/16:1(9Z)/16:1(11Z)/20:1(11Z)) + PC(14:1(9Z)/14:1(9Z)) => CL(14:1(9Z)/16:1(9Z)/16:1(11Z)/20:1(11Z)) + LysoPC(14:1(9Z)/0:0)
MLCL(0:0/16:1(9Z)/16:1(11Z)/20:1(13Z)) + PC(14:1(9Z)/14:1(9Z)) => CL(14:1(9Z)/16:1(9Z)/16:1(11Z)/20:1(13Z)) + LysoPC(14:1(9Z)/0:0)
MLCL(0:0/16:1(9Z)/16:1(11Z)/22:0) + PC(14:1(9Z)/14:1(9Z)) => CL(14:1(9Z)/16:1(9Z)/16:1(11Z)/22:0) + LysoPC(14:1(9Z)/0:0)
MLCL(0:0/16:1(9Z)/16:1(11Z)/22:1(11Z)) + PC(14:1(9Z)/14:1(9Z)) => CL(14:1(9Z)/16:1(9Z)/16:1(11Z)/22:1(11Z)) + LysoPC(14:1(9Z)/0:0)
MLCL(0:0/16:1(9Z)/16:1(11Z)/22:1(9Z)) + PC(14:1(9Z)/14:1(9Z)) => CL(14:1(9Z)/16:1(9Z)/16:1(11Z)/22:1(9Z)) + LysoPC(14:1(9Z)/0:0)
MLCL(0:0/16:1(9Z)/16:1(11Z)/24:0) + PC(14:1(9Z)/14:1(9Z)) => CL(14:1(9Z)/16:1(9Z)/16:1(11Z)/24:0) + LysoPC(14:1(9Z)/0:0)
MLCL(0:0/16:1(9Z)/16:1(11Z)/24:1(11Z)) + PC(14:1(9Z)/14:1(9Z)) => CL(14:1(9Z)/16:1(9Z)/16:1(11Z)/24:1(11Z)) + LysoPC(14:1(9Z)/0:0)
MLCL(0:0/16:1(9Z)/16:1(11Z)/24:1(9Z)) + PC(14:1(9Z)/14:1(9Z)) => CL(14:1(9Z)/16:1(9Z)/16:1(11Z)/24:1(9Z)) + LysoPC(14:1(9Z)/0:0)
MLCL(0:0/16:1(9Z)/16:1(11Z)/26:0) + PC(14:1(9Z)/14:1(9Z)) => CL(14:1(9Z)/16:1(9Z)/16:1(11Z)/26:0) + LysoPC(14:1(9Z)/0:0)
MLCL(0:0/16:1(9Z)/16:1(11Z)/26:1(11Z)) + PC(14:1(9Z)/14:1(9Z)) => CL(14:1(9Z)/16:1(9Z)/16:1(11Z)/26:1(11Z)) + LysoPC(14:1(9Z)/0:0)
MLCL(0:0/16:1(9Z)/16:1(11Z)/26:1(9Z)) + PC(14:1(9Z)/14:1(9Z)) => CL(14:1(9Z)/16:1(9Z)/16:1(11Z)/26:1(9Z)) + LysoPC(14:1(9Z)/0:0)
MLCL(0:0/16:1(9Z)/16:1(9Z)/16:1(11Z)) + PC(14:1(9Z)/14:1(9Z)) => CL(14:1(9Z)/16:1(9Z)/16:1(9Z)/16:1(11Z)) + LysoPC(14:1(9Z)/0:0)
MLCL(0:0/16:1(9Z)/16:1(9Z)/16:1(9Z)) + PC(14:1(9Z)/14:1(9Z)) => CL(14:1(9Z)/16:1(9Z)/16:1(9Z)/16:1(9Z)) + LysoPC(14:1(9Z)/0:0)
MLCL(0:0/16:1(9Z)/16:1(9Z)/18:0) + PC(14:1(9Z)/14:1(9Z)) => CL(14:1(9Z)/16:1(9Z)/16:1(9Z)/18:0) + LysoPC(14:1(9Z)/0:0)
MLCL(0:0/16:1(9Z)/16:1(9Z)/18:1(11Z)) + PC(14:1(9Z)/14:1(9Z)) => CL(14:1(9Z)/16:1(9Z)/16:1(9Z)/18:1(11Z)) + LysoPC(14:1(9Z)/0:0)
MLCL(0:0/16:1(9Z)/16:1(9Z)/18:1(9Z)) + PC(14:1(9Z)/14:1(9Z)) => CL(14:1(9Z)/16:1(9Z)/16:1(9Z)/18:1(9Z)) + LysoPC(14:1(9Z)/0:0)
MLCL(0:0/16:1(9Z)/16:1(9Z)/20:0) + PC(14:1(9Z)/14:1(9Z)) => CL(14:1(9Z)/16:1(9Z)/16:1(9Z)/20:0) + LysoPC(14:1(9Z)/0:0)
MLCL(0:0/16:1(9Z)/16:1(9Z)/20:1(11Z)) + PC(14:1(9Z)/14:1(9Z)) => CL(14:1(9Z)/16:1(9Z)/16:1(9Z)/20:1(11Z)) + LysoPC(14:1(9Z)/0:0)
MLCL(0:0/16:1(9Z)/16:1(9Z)/20:1(13Z)) + PC(14:1(9Z)/14:1(9Z)) => CL(14:1(9Z)/16:1(9Z)/16:1(9Z)/20:1(13Z)) + LysoPC(14:1(9Z)/0:0)
MLCL(0:0/16:1(9Z)/16:1(9Z)/22:0) + PC(14:1(9Z)/14:1(9Z)) => CL(14:1(9Z)/16:1(9Z)/16:1(9Z)/22:0) + LysoPC(14:1(9Z)/0:0)
MLCL(0:0/16:1(9Z)/16:1(9Z)/22:1(11Z)) + PC(14:1(9Z)/14:1(9Z)) => CL(14:1(9Z)/16:1(9Z)/16:1(9Z)/22:1(11Z)) + LysoPC(14:1(9Z)/0:0)
MLCL(0:0/16:1(9Z)/16:1(9Z)/22:1(9Z)) + PC(14:1(9Z)/14:1(9Z)) => CL(14:1(9Z)/16:1(9Z)/16:1(9Z)/22:1(9Z)) + LysoPC(14:1(9Z)/0:0)
MLCL(0:0/16:1(9Z)/16:1(9Z)/24:0) + PC(14:1(9Z)/14:1(9Z)) => CL(14:1(9Z)/16:1(9Z)/16:1(9Z)/24:0) + LysoPC(14:1(9Z)/0:0)
MLCL(0:0/16:1(9Z)/16:1(9Z)/24:1(11Z)) + PC(14:1(9Z)/14:1(9Z)) => CL(14:1(9Z)/16:1(9Z)/16:1(9Z)/24:1(11Z)) + LysoPC(14:1(9Z)/0:0)
MLCL(0:0/16:1(9Z)/16:1(9Z)/24:1(9Z)) + PC(14:1(9Z)/14:1(9Z)) => CL(14:1(9Z)/16:1(9Z)/16:1(9Z)/24:1(9Z)) + LysoPC(14:1(9Z)/0:0)
MLCL(0:0/16:1(9Z)/16:1(9Z)/26:0) + PC(14:1(9Z)/14:1(9Z)) => CL(14:1(9Z)/16:1(9Z)/16:1(9Z)/26:0) + LysoPC(14:1(9Z)/0:0)
MLCL(0:0/16:1(9Z)/16:1(9Z)/26:1(11Z)) + PC(14:1(9Z)/14:1(9Z)) => CL(14:1(9Z)/16:1(9Z)/16:1(9Z)/26:1(11Z)) + LysoPC(14:1(9Z)/0:0)
MLCL(0:0/16:1(9Z)/16:1(9Z)/26:1(9Z)) + PC(14:1(9Z)/14:1(9Z)) => CL(14:1(9Z)/16:1(9Z)/16:1(9Z)/26:1(9Z)) + LysoPC(14:1(9Z)/0:0)
MLCL(0:0/16:1(9Z)/18:0/18:0) + PC(14:1(9Z)/14:1(9Z)) => CL(14:1(9Z)/16:1(9Z)/18:0/18:0) + LysoPC(14:1(9Z)/0:0)
MLCL(0:0/16:1(9Z)/18:0/18:1(11Z)) + PC(14:1(9Z)/14:1(9Z)) => CL(14:1(9Z)/16:1(9Z)/18:0/18:1(11Z)) + LysoPC(14:1(9Z)/0:0)
MLCL(0:0/16:1(9Z)/18:0/18:1(9Z)) + PC(14:1(9Z)/14:1(9Z)) => CL(14:1(9Z)/16:1(9Z)/18:0/18:1(9Z)) + LysoPC(14:1(9Z)/0:0)
MLCL(0:0/16:1(9Z)/18:0/20:0) + PC(14:1(9Z)/14:1(9Z)) => CL(14:1(9Z)/16:1(9Z)/18:0/20:0) + LysoPC(14:1(9Z)/0:0)
MLCL(0:0/16:1(9Z)/18:0/20:1(11Z)) + PC(14:1(9Z)/14:1(9Z)) => CL(14:1(9Z)/16:1(9Z)/18:0/20:1(11Z)) + LysoPC(14:1(9Z)/0:0)
MLCL(0:0/16:1(9Z)/18:0/20:1(13Z)) + PC(14:1(9Z)/14:1(9Z)) => CL(14:1(9Z)/16:1(9Z)/18:0/20:1(13Z)) + LysoPC(14:1(9Z)/0:0)
MLCL(0:0/16:1(9Z)/18:0/22:0) + PC(14:1(9Z)/14:1(9Z)) => CL(14:1(9Z)/16:1(9Z)/18:0/22:0) + LysoPC(14:1(9Z)/0:0)
MLCL(0:0/16:1(9Z)/18:0/22:1(11Z)) + PC(14:1(9Z)/14:1(9Z)) => CL(14:1(9Z)/16:1(9Z)/18:0/22:1(11Z)) + LysoPC(14:1(9Z)/0:0)
MLCL(0:0/16:1(9Z)/18:0/22:1(9Z)) + PC(14:1(9Z)/14:1(9Z)) => CL(14:1(9Z)/16:1(9Z)/18:0/22:1(9Z)) + LysoPC(14:1(9Z)/0:0)
MLCL(0:0/16:1(9Z)/18:0/24:0) + PC(14:1(9Z)/14:1(9Z)) => CL(14:1(9Z)/16:1(9Z)/18:0/24:0) + LysoPC(14:1(9Z)/0:0)
MLCL(0:0/16:1(9Z)/18:0/24:1(11Z)) + PC(14:1(9Z)/14:1(9Z)) => CL(14:1(9Z)/16:1(9Z)/18:0/24:1(11Z)) + LysoPC(14:1(9Z)/0:0)
MLCL(0:0/16:1(9Z)/18:0/24:1(9Z)) + PC(14:1(9Z)/14:1(9Z)) => CL(14:1(9Z)/16:1(9Z)/18:0/24:1(9Z)) + LysoPC(14:1(9Z)/0:0)
MLCL(0:0/16:1(9Z)/18:1(11Z)/18:1(11Z)) + PC(14:1(9Z)/14:1(9Z)) => CL(14:1(9Z)/16:1(9Z)/18:1(11Z)/18:1(11Z)) + LysoPC(14:1(9Z)/0:0)
MLCL(0:0/16:1(9Z)/18:1(11Z)/18:1(9Z)) + PC(14:1(9Z)/14:1(9Z)) => CL(14:1(9Z)/16:1(9Z)/18:1(11Z)/18:1(9Z)) + LysoPC(14:1(9Z)/0:0)
MLCL(0:0/16:1(9Z)/18:1(11Z)/20:0) + PC(14:1(9Z)/14:1(9Z)) => CL(14:1(9Z)/16:1(9Z)/18:1(11Z)/20:0) + LysoPC(14:1(9Z)/0:0)
MLCL(0:0/16:1(9Z)/18:1(11Z)/20:1(11Z)) + PC(14:1(9Z)/14:1(9Z)) => CL(14:1(9Z)/16:1(9Z)/18:1(11Z)/20:1(11Z)) + LysoPC(14:1(9Z)/0:0)
MLCL(0:0/16:1(9Z)/18:1(11Z)/20:1(13Z)) + PC(14:1(9Z)/14:1(9Z)) => CL(14:1(9Z)/16:1(9Z)/18:1(11Z)/20:1(13Z)) + LysoPC(14:1(9Z)/0:0)
MLCL(0:0/16:1(9Z)/18:1(11Z)/22:0) + PC(14:1(9Z)/14:1(9Z)) => CL(14:1(9Z)/16:1(9Z)/18:1(11Z)/22:0) + LysoPC(14:1(9Z)/0:0)
MLCL(0:0/16:1(9Z)/18:1(11Z)/22:1(11Z)) + PC(14:1(9Z)/14:1(9Z)) => CL(14:1(9Z)/16:1(9Z)/18:1(11Z)/22:1(11Z)) + LysoPC(14:1(9Z)/0:0)
MLCL(0:0/16:1(9Z)/18:1(11Z)/22:1(9Z)) + PC(14:1(9Z)/14:1(9Z)) => CL(14:1(9Z)/16:1(9Z)/18:1(11Z)/22:1(9Z)) + LysoPC(14:1(9Z)/0:0)
MLCL(0:0/16:1(9Z)/18:1(11Z)/24:0) + PC(14:1(9Z)/14:1(9Z)) => CL(14:1(9Z)/16:1(9Z)/18:1(11Z)/24:0) + LysoPC(14:1(9Z)/0:0)
MLCL(0:0/16:1(9Z)/18:1(11Z)/24:1(11Z)) + PC(14:1(9Z)/14:1(9Z)) => CL(14:1(9Z)/16:1(9Z)/18:1(11Z)/24:1(11Z)) + LysoPC(14:1(9Z)/0:0)
MLCL(0:0/16:1(9Z)/18:1(11Z)/24:1(9Z)) + PC(14:1(9Z)/14:1(9Z)) => CL(14:1(9Z)/16:1(9Z)/18:1(11Z)/24:1(9Z)) + LysoPC(14:1(9Z)/0:0)
MLCL(0:0/16:1(9Z)/18:1(9Z)/18:1(11Z)) + PC(14:1(9Z)/14:1(9Z)) => CL(14:1(9Z)/16:1(9Z)/18:1(9Z)/18:1(11Z)) + LysoPC(14:1(9Z)/0:0)
MLCL(0:0/16:1(9Z)/18:1(9Z)/18:1(9Z)) + PC(14:1(9Z)/14:1(9Z)) => CL(14:1(9Z)/16:1(9Z)/18:1(9Z)/18:1(9Z)) + LysoPC(14:1(9Z)/0:0)
MLCL(0:0/16:1(9Z)/18:1(9Z)/20:0) + PC(14:1(9Z)/14:1(9Z)) => CL(14:1(9Z)/16:1(9Z)/18:1(9Z)/20:0) + LysoPC(14:1(9Z)/0:0)
MLCL(0:0/16:1(9Z)/18:1(9Z)/20:1(11Z)) + PC(14:1(9Z)/14:1(9Z)) => CL(14:1(9Z)/16:1(9Z)/18:1(9Z)/20:1(11Z)) + LysoPC(14:1(9Z)/0:0)
MLCL(0:0/16:1(9Z)/18:1(9Z)/20:1(13Z)) + PC(14:1(9Z)/14:1(9Z)) => CL(14:1(9Z)/16:1(9Z)/18:1(9Z)/20:1(13Z)) + LysoPC(14:1(9Z)/0:0)
MLCL(0:0/16:1(9Z)/18:1(9Z)/22:0) + PC(14:1(9Z)/14:1(9Z)) => CL(14:1(9Z)/16:1(9Z)/18:1(9Z)/22:0) + LysoPC(14:1(9Z)/0:0)
MLCL(0:0/16:1(9Z)/18:1(9Z)/22:1(11Z)) + PC(14:1(9Z)/14:1(9Z)) => CL(14:1(9Z)/16:1(9Z)/18:1(9Z)/22:1(11Z)) + LysoPC(14:1(9Z)/0:0)
MLCL(0:0/16:1(9Z)/18:1(9Z)/22:1(9Z)) + PC(14:1(9Z)/14:1(9Z)) => CL(14:1(9Z)/16:1(9Z)/18:1(9Z)/22:1(9Z)) + LysoPC(14:1(9Z)/0:0)